Pathway: Biosynthesis of cofactors - Gluconacetobacter diazotrophicus PA1 5 (Brazil)
KEGG pathway gdi01240
Organism: Gluconacetobacter diazotrophicus PA1 5 (Brazil) (Prokaryotes > Bacteria > Alphaproteobacteria > Gluconacetobacter)
The steps and any description are KEGG's general ones. This genome's genes are matched to them by orthology.
Class: Pathway map

[Cobalamin biosynthesis, cobyrinate a,c-diamide => cobalamin (module M00122, complete in this genome)]
1. Cob(II)yrinate a,c diamide => Adenosyl cobyrinate a,c diamide. 2 ATP + 2 Cob(II)yrinate a,c diamide + [Reduced NADPH---hemoprotein reductase] <=> 2 Triphosphate + 2 Adenosyl cobyrinate a,c diamide + [Oxidized NADPH---hemoprotein reductase] (R12184, EC 2.5.1.17). Catalysed by cob(I)alamin adenosyltransferase: GDI3114; cob(I)alamin adenosyltransferase: btuR (GDI0033).
2. Adenosyl cobyrinate a,c diamide => Adenosyl cobyrinate hexaamide. Adenosyl cobyrinate a,c diamide + 4 L-Glutamine + 4 ATP + 4 H2O <=> Adenosyl cobyrinate hexaamide + 4 L-Glutamate + 4 Orthophosphate + 4 ADP (R05225, EC 6.3.5.10). Catalysed by adenosylcobyric acid synthase: cobQ (GDI0034).
3. Adenosyl cobyrinate hexaamide => Adenosyl cobinamide. ATP + Adenosyl cobyrinate hexaamide + (R)-1-Aminopropan-2-ol <=> ADP + Orthophosphate + Adenosyl cobinamide (R07302, EC 6.3.1.10). Catalysed by cobalamin biosynthesis protein CobC: cobD (GDI0035); adenosylcobinamide-phosphate synthase: cobD (GDI0655).
4. Adenosyl cobinamide => Adenosyl cobinamide phosphate. Adenosyl cobinamide + ATP <=> Adenosyl cobinamide phosphate + ADP (R05221, EC 2.7.1.156). Catalysed by adenosylcobinamide kinase / adenosylcobinamide-phosphate guanylyltransferase: cobP (GDI0846). Alternatively: Adenosyl cobinamide + GTP <=> Adenosyl cobinamide phosphate + GDP (R06558, EC 2.7.1.156). Catalysed by adenosylcobinamide kinase / adenosylcobinamide-phosphate guanylyltransferase: cobP.
* Alternative to steps 3-4: Adenosyl cobyrinate hexaamide => Adenosyl cobinamide phosphate. Adenosyl cobyrinate hexaamide + D-1-Aminopropan-2-ol O-phosphate + ATP <=> Adenosyl cobinamide phosphate + ADP + Orthophosphate (R06529, EC 6.3.1.10). Catalysed by cobalamin biosynthesis protein CobC: cobD; adenosylcobinamide-phosphate synthase: cobD.
5. Adenosyl cobinamide phosphate => Adenosine-GDP-cobinamide. Adenosyl cobinamide phosphate + GTP <=> Adenosine-GDP-cobinamide + Diphosphate (R05222, EC 2.7.7.62). Catalysed by adenosylcobinamide kinase / adenosylcobinamide-phosphate guanylyltransferase: cobP.
6. New starting compound: Dimethylbenzimidazole => N1-(5-Phospho-alpha-D-ribosyl)-5,6-dimethylbenzimidazole. Nicotinate D-ribonucleotide + Dimethylbenzimidazole <=> Nicotinate + N1-(5-Phospho-alpha-D-ribosyl)-5,6-dimethylbenzimidazole + H+ (R04148, EC 2.4.2.21). Catalysed by nicotinate-nucleotide--dimethylbenzimidazole phosphoribosyltransferase: cobT (GDI0845).
7. N1-(5-Phospho-alpha-D-ribosyl)-5,6-dimethylbenzimidazole => alpha-Ribazole. N1-(5-Phospho-alpha-D-ribosyl)-5,6-dimethylbenzimidazole + H2O <=> alpha-Ribazole + Orthophosphate (R04594, EC 3.1.3.73). Catalysed by alpha-ribazole phosphatase: GDI0663, cobC (GDI1629).
8. Adenosine-GDP-cobinamide + alpha-Ribazole => Cobamide coenzyme. Cobamide coenzyme + GMP <=> Adenosine-GDP-cobinamide + alpha-Ribazole (R05223, EC 2.7.8.26). Catalysed by adenosylcobinamide-GDP ribazoletransferase: cobS (GDI0844).

[Pimeloyl-ACP biosynthesis, BioC-BioH pathway, malonyl-ACP => pimeloyl-ACP (module M00572, complete in this genome)]
1. Malonyl-[acyl-carrier protein] => Malonyl-[acp] methyl ester. S-Adenosyl-L-methionine + Malonyl-[acyl-carrier protein] <=> S-Adenosyl-L-homocysteine + Malonyl-[acp] methyl ester (R09543, EC 2.1.1.197). Catalysed by malonyl-CoA O-methyltransferase: GDI1922.
2. Malonyl-[acp] methyl ester => 3-Ketoglutaryl-[acp] methyl ester. Malonyl-[acp] methyl ester + Malonyl-[acyl-carrier protein] <=> 3-Ketoglutaryl-[acp] methyl ester + CO2 + Acyl-carrier protein (R10115, EC 2.3.1.179). Catalysed by 3-oxoacyl-[acyl-carrier-protein] synthase II: GDI1110, fabF (GDI2941).
3. 3-Ketoglutaryl-[acp] methyl ester => 3-Hydroxyglutaryl-[acp] methyl ester. 3-Ketoglutaryl-[acp] methyl ester + NADPH + H+ <=> 3-Hydroxyglutaryl-[acp] methyl ester + NADP+ (R10116, EC 1.1.1.100). Catalysed by 3-oxoacyl-[acyl-carrier protein] reductase: GDI0231, GDI0899, GDI1733, GDI2672, GDI2730, fabG (GDI2943), fabG (GDI3003).
4. 3-Hydroxyglutaryl-[acp] methyl ester => Enoylglutaryl-[acp] methyl ester. 3-Hydroxyglutaryl-[acp] methyl ester <=> Enoylglutaryl-[acp] methyl ester + H2O (R10117, EC 4.2.1.59). Catalysed by 3-hydroxyacyl-[acyl-carrier-protein] dehydratase: fabZ (GDI2142), fabZ (GDI3006).
5. Enoylglutaryl-[acp] methyl ester => Glutaryl-[acp] methyl ester. Enoylglutaryl-[acp] methyl ester + NADPH + H+ <=> Glutaryl-[acp] methyl ester + NADP+ (R10118, EC 1.3.1.10). Catalysed by enoyl-[acyl-carrier protein] reductase I: fabI (GDI3231).
6. Glutaryl-[acp] methyl ester => 3-Ketopimeloyl-[acp] methyl ester. Glutaryl-[acp] methyl ester + Malonyl-[acyl-carrier protein] <=> 3-Ketopimeloyl-[acp] methyl ester + CO2 + Acyl-carrier protein (R10119, EC 2.3.1.179). Catalysed by 3-oxoacyl-[acyl-carrier-protein] synthase II: GDI1110, fabF.
7. 3-Ketopimeloyl-[acp] methyl ester => 3-Hydroxypimeloyl-[acp] methyl ester. 3-Ketopimeloyl-[acp] methyl ester + NADPH + H+ <=> 3-Hydroxypimeloyl-[acp] methyl ester + NADP+ (R10120, EC 1.1.1.100). Catalysed by 3-oxoacyl-[acyl-carrier protein] reductase: GDI0231, GDI0899, GDI1733, GDI2672, GDI2730, fabG.
8. 3-Hydroxypimeloyl-[acp] methyl ester => Enoylpimeloyl-[acp] methyl ester. 3-Hydroxypimeloyl-[acp] methyl ester <=> Enoylpimeloyl-[acp] methyl ester + H2O (R10121, EC 4.2.1.59). Catalysed by 3-hydroxyacyl-[acyl-carrier-protein] dehydratase: fabZ.
9. Enoylpimeloyl-[acp] methyl ester => Pimeloyl-[acyl-carrier protein] methyl ester. Enoylpimeloyl-[acp] methyl ester + NADPH + H+ <=> Pimeloyl-[acyl-carrier protein] methyl ester + NADP+ (R10122, EC 1.3.1.10). Catalysed by enoyl-[acyl-carrier protein] reductase I: fabI.
10. Pimeloyl-[acyl-carrier protein] methyl ester => Pimeloyl-[acyl-carrier protein]. Pimeloyl-[acyl-carrier protein] methyl ester + H2O <=> Pimeloyl-[acyl-carrier protein] + Methanol (R09725, EC 3.1.1.85). Catalysed by pimeloyl-[acyl-carrier protein] methyl ester esterase: GDI1921.

[Pyrimidine ribonucleotide biosynthesis, UMP => UDP/UTP,CDP/CTP (module M00052, complete in this genome)]
1. UMP <=> UDP. ATP + UMP <=> ADP + UDP (R00158, EC 2.7.4.22). Catalysed by uridylate kinase: pyrH (GDI2151).
2. UDP <=> UTP. ATP + UDP <=> ADP + UTP (R00156, EC 2.7.4.6). Catalysed by nucleoside-diphosphate kinase: ndk (GDI2014).
3. UTP => CTP. ATP + UTP + Ammonia <=> ADP + Orthophosphate + CTP (R00571, EC 6.3.4.2). Catalysed by CTP synthase: pyrG (GDI1930). Alternatively: ATP + UTP + L-Glutamine + H2O <=> ADP + Orthophosphate + CTP + L-Glutamate (R00573, EC 6.3.4.2). Catalysed by CTP synthase: pyrG.
4. CTP <=> CDP. ATP + CDP <=> ADP + CTP (R00570, EC 2.7.4.6). Catalysed by nucleoside-diphosphate kinase: ndk.

[NAD biosynthesis, aspartate => quinolinate => NAD (module M00115, complete in this genome)]
1. L-Aspartate => Iminoaspartate. L-Aspartate + Oxygen <=> Iminoaspartate + Hydrogen peroxide (R00481, EC 1.4.3.16). Catalysed by L-aspartate oxidase: nadB (GDI0571).
2. Iminoaspartate => Quinolinate. Quinolinate + 2 H2O + Orthophosphate <=> Iminoaspartate + Glycerone phosphate (R04292, EC 2.5.1.72). Catalysed by quinolinate synthase: nadA (GDI0570).
3. Quinolinate => Nicotinate D-ribonucleotide. Nicotinate D-ribonucleotide + Diphosphate + CO2 <=> Quinolinate + 5-Phospho-alpha-D-ribose 1-diphosphate (R03348, EC 2.4.2.19). Catalysed by nicotinate-nucleotide pyrophosphorylase (carboxylating): nadC (GDI0572).
4. Nicotinate D-ribonucleotide => Deamino-NAD+. ATP + Nicotinate D-ribonucleotide <=> Diphosphate + Deamino-NAD+ (R03005, EC 2.7.7.18). Catalysed by nicotinate-nucleotide adenylyltransferase: nadD (GDI0941).
5. Deamino-NAD+ => NAD+. ATP + Deamino-NAD+ + L-Glutamine + H2O <=> AMP + Diphosphate + NAD+ + L-Glutamate (R00257, EC 6.3.5.1). Catalysed by NAD+ synthase (glutamine-hydrolysing): nadE (GDI0919).

[Coenzyme A biosynthesis, pantothenate => CoA (module M00120, complete in this genome)]
1. Pantothenate => D-4'-Phosphopantothenate. ATP + Pantothenate <=> ADP + D-4'-Phosphopantothenate (R03018, EC 2.7.1.33). Catalysed by type I pantothenate kinase: coaA (GDI2294).
2. D-4'-Phosphopantothenate => (R)-4'-Phosphopantothenoyl-L-cysteine. CTP + D-4'-Phosphopantothenate + L-Cysteine <=> CMP + Diphosphate + (R)-4'-Phosphopantothenoyl-L-cysteine (R04231, EC 6.3.2.5). Catalysed by phosphopantothenoylcysteine decarboxylase / phosphopantothenate---cysteine ligase: coaBC (GDI1767).
3. (R)-4'-Phosphopantothenoyl-L-cysteine => Pantetheine 4'-phosphate. (R)-4'-Phosphopantothenoyl-L-cysteine <=> Pantetheine 4'-phosphate + CO2 (R03269, EC 4.1.1.36). Catalysed by phosphopantothenoylcysteine decarboxylase / phosphopantothenate---cysteine ligase: coaBC.
4. Pantetheine 4'-phosphate => Dephospho-CoA. ATP + Pantetheine 4'-phosphate <=> Diphosphate + Dephospho-CoA (R03035, EC 2.7.7.3). Catalysed by pantetheine-phosphate adenylyltransferase: coaD (GDI2324).
5. Dephospho-CoA => CoA. ATP + Dephospho-CoA <=> ADP + CoA (R00130, EC 2.7.1.24). Catalysed by dephospho-CoA kinase: coaE (GDI2965).

[Biotin biosynthesis, pimeloyl-ACP/CoA => biotin (module M00123, complete in this genome)]
1. Pimeloyl-[acyl-carrier protein] => 8-Amino-7-oxononanoate. Pimeloyl-[acyl-carrier protein] + L-Alanine <=> 8-Amino-7-oxononanoate + Acyl-carrier protein + CO2 (R10124, EC 2.3.1.47). Catalysed by 8-amino-7-oxononanoate synthase: bioF (GDI1920).
2. New starting compound: Pimeloyl-CoA => 8-Amino-7-oxononanoate. Pimeloyl-CoA + L-Alanine <=> 8-Amino-7-oxononanoate + CoA + CO2 (R03210, EC 2.3.1.47). Catalysed by 8-amino-7-oxononanoate synthase: bioF.
3. 8-Amino-7-oxononanoate => 7,8-Diaminononanoate. S-Adenosyl-L-methionine + 8-Amino-7-oxononanoate <=> S-Adenosyl-4-methylthio-2-oxobutanoate + 7,8-Diaminononanoate (R03231, EC 2.6.1.62). Catalysed by adenosylmethionine---8-amino-7-oxononanoate aminotransferase: bioA (GDI1919).
4. 7,8-Diaminononanoate => Dethiobiotin. ATP + 7,8-Diaminononanoate + CO2 <=> ADP + Orthophosphate + Dethiobiotin (R03182, EC 6.3.3.3). Catalysed by dethiobiotin synthetase: GDI1922.
5. Dethiobiotin => Biotin. Dethiobiotin + Sulfur donor + 2 S-Adenosyl-L-methionine + 2 e- + 2 H+ <=> Biotin + 2 L-Methionine + 2 5'-Deoxyadenosine (R01078, EC 2.8.1.6). Catalysed by biotin synthase: bioB (GDI2953).

[Molybdenum cofactor biosynthesis, GTP => molybdenum cofactor (module M00880, complete in this genome)]
1. GTP => (8S)-3',8-Cyclo-7,8-dihydroguanosine 5'-triphosphate. GTP + S-Adenosyl-L-methionine + Reduced acceptor <=> (8S)-3',8-Cyclo-7,8-dihydroguanosine 5'-triphosphate + 5'-Deoxyadenosine + L-Methionine + Acceptor (R09394, EC 4.1.99.22). Catalysed by GTP 3',8-cyclase: moaA (GDI1901).
2. (8S)-3',8-Cyclo-7,8-dihydroguanosine 5'-triphosphate => Precursor Z. (8S)-3',8-Cyclo-7,8-dihydroguanosine 5'-triphosphate + H2O <=> Precursor Z + Diphosphate (R11372, EC 4.6.1.17). Catalysed by cyclic pyranopterin monophosphate synthase: moaC (GDI1938).
3. Precursor Z => Molybdopterin. Precursor Z + 2 Thiocarboxy-[sulfur-carrier protein] <=> Molybdopterin + 2 Sulfur-carrier protein (R09395, EC 2.8.1.12). Catalysed by molybdopterin synthase catalytic subunit: moaE (GDI1822).
4. Molybdopterin => Adenylated molybdopterin. ATP + Molybdopterin <=> Diphosphate + Adenylated molybdopterin (R09726, EC 2.7.7.75). Catalysed by molybdopterin adenylyltransferase: moaB (GDI0771).
5. Adenylated molybdopterin => Molybdoenzyme molybdenum cofactor. Adenylated molybdopterin + Molybdate <=> Molybdoenzyme molybdenum cofactor + AMP + H2O (R09735, EC 2.10.1.1). Catalysed by molybdopterin molybdotransferase: moeA (GDI1924).

[Adenine ribonucleotide biosynthesis, IMP => ADP,ATP (module M00049, complete in this genome)]
1. IMP => N6-(1,2-Dicarboxyethyl)-AMP. GTP + IMP + L-Aspartate <=> GDP + Orthophosphate + N6-(1,2-Dicarboxyethyl)-AMP (R01135, EC 6.3.4.4). Catalysed by adenylosuccinate synthase: purA (GDI2255).
2. N6-(1,2-Dicarboxyethyl)-AMP => AMP. N6-(1,2-Dicarboxyethyl)-AMP <=> Fumarate + AMP (R01083, EC 4.3.2.2). Catalysed by adenylosuccinate lyase: purB (GDI1954).
3. AMP => ADP. ATP + AMP <=> 2 ADP (R00127, EC 2.7.4.3). Catalysed by adenylate kinase: adk (GDI3383).
4. ADP => ATP. ATP + NDP <=> ADP + Nucleoside triphosphate (R00331, EC 2.7.4.6). Catalysed by nucleoside-diphosphate kinase: ndk.

[Lipoic acid biosynthesis, plants and bacteria, octanoyl-ACP => dihydrolipoyl-E2/H (module M00881, complete in this genome)]
1. Octanoyl-[acp] => [Lipoyl-carrier protein E2]-N6-octanoyl-L-lysine. Octanoyl-[acp] + Lipoyl-carrier protein E2 <=> [Lipoyl-carrier protein E2]-N6-octanoyl-L-lysine + Acyl-carrier protein (R12427, EC 2.3.1.181). Catalysed by lipoyl(octanoyl) transferase: lipB (GDI1897).
2. [Lipoyl-carrier protein E2]-N6-octanoyl-L-lysine => Enzyme N6-(dihydrolipoyl)lysine. [Lipoyl-carrier protein E2]-N6-octanoyl-L-lysine + [Fe-S] cluster scaffold protein carrying a [4Fe-4S]2+ cluster + 2 S-Adenosyl-L-methionine + 2 Reduced [2Fe-2S] ferredoxin + 8 H+ <=> Enzyme N6-(dihydrolipoyl)lysine + [Fe-S] cluster scaffold protein + 2 Hydrogen sulfide + 4 Fe2+ + 2 L-Methionine + 2 5'-Deoxyadenosine + 2 Oxidized [2Fe-2S] ferredoxin (R12423, EC 2.8.1.8). Catalysed by lipoyl synthase: lipA (GDI1943).
3. From the substrate of step 1: Octanoyl-[acp] => [Glycine cleavage system H]-N6-octanoyl-L-lysine. Octanoyl-[acp] + Glycine cleavage system H <=> [Glycine cleavage system H]-N6-octanoyl-L-lysine + Acyl-carrier protein (R12428, EC 2.3.1.181). Catalysed by lipoyl(octanoyl) transferase: lipB.
4. [Glycine cleavage system H]-N6-octanoyl-L-lysine => Dihydrolipoylprotein. [Glycine cleavage system H]-N6-octanoyl-L-lysine + [Fe-S] cluster scaffold protein carrying a [4Fe-4S]2+ cluster + 2 S-Adenosyl-L-methionine + 2 Reduced [2Fe-2S] ferredoxin + 8 H+ <=> Dihydrolipoylprotein + [Fe-S] cluster scaffold protein + 2 Hydrogen sulfide + 4 Fe2+ + 2 L-Methionine + 2 5'-Deoxyadenosine + 2 Oxidized [2Fe-2S] ferredoxin (R12424, EC 2.8.1.8). Catalysed by lipoyl synthase: lipA.

[Glutathione biosynthesis, glutamate => glutathione (module M00118, complete in this genome)]
1. L-Glutamate => gamma-L-Glutamyl-L-cysteine. ATP + L-Glutamate + L-Cysteine <=> ADP + Orthophosphate + gamma-L-Glutamyl-L-cysteine (R00894, EC 6.3.2.2). Catalysed by glutamate---cysteine ligase: GDI3250.
2. gamma-L-Glutamyl-L-cysteine => Glutathione. ATP + gamma-L-Glutamyl-L-cysteine + Glycine <=> ADP + Orthophosphate + Glutathione (R00497, EC 6.3.2.3). Catalysed by glutathione synthase: gshB (GDI2103).

[Heme biosynthesis, plants and bacteria, glutamate => heme (module M00121, partly present)]
1. L-Glutamate => L-Glutamyl-tRNA(Glu). tRNA(Glu) + L-Glutamate + ATP <=> L-Glutamyl-tRNA(Glu) + Diphosphate + AMP (R05578, EC 6.1.1.17). Catalysed by glutamyl-tRNA synthetase: gltX (GDI0050), gltX (GDI2211).
2. L-Glutamyl-tRNA(Glu) => (S)-4-Amino-5-oxopentanoate. Reaction R04109. No gene is listed for this step.
3. (S)-4-Amino-5-oxopentanoate => 5-Aminolevulinate. Reaction R02272. No gene is listed for this step.
4. 5-Aminolevulinate => Porphobilinogen. 2 5-Aminolevulinate <=> Porphobilinogen + 2 H2O (R00036, EC 4.2.1.24). Catalysed by porphobilinogen synthase: hemB (GDI3014).
5. Porphobilinogen => Hydroxymethylbilane. 4 Porphobilinogen + H2O <=> Hydroxymethylbilane + 4 Ammonia (R00084, EC 2.5.1.61). Catalysed by hydroxymethylbilane synthase: hemC (GDI2070).
6. Hydroxymethylbilane => Uroporphyrinogen III. Hydroxymethylbilane <=> Uroporphyrinogen III + H2O (R03165, EC 4.2.1.75). Catalysed by uroporphyrinogen-III synthase: GDI2069.
7. Uroporphyrinogen III => Coproporphyrinogen III. Uroporphyrinogen III <=> Coproporphyrinogen III + 4 CO2 (R03197, EC 4.1.1.37). Catalysed by uroporphyrinogen decarboxylase: hemE (GDI1215).
8. Coproporphyrinogen III => Protoporphyrinogen IX. Coproporphyrinogen III + Oxygen <=> Protoporphyrinogen IX + 2 CO2 + 2 H2O (R03220, EC 1.3.3.3). Catalysed by coproporphyrinogen III oxidase: hemF (GDI2058). Alternatively: Coproporphyrinogen III + 2 S-Adenosyl-L-methionine <=> Protoporphyrinogen IX + 2 CO2 + 2 L-Methionine + 2 5'-Deoxyadenosine (R06895, EC 1.3.98.3). Catalysed by oxygen-independent coproporphyrinogen III oxidase: hemN (GDI1276).
9. Protoporphyrinogen IX => Protoporphyrin. Protoporphyrinogen IX + 3 Acceptor <=> Protoporphyrin + 3 Reduced acceptor (R12605, EC 1.3.99.-). Catalysed by protoporphyrinogen IX oxidase: GDI1213.
10. Protoporphyrin => Heme. Protoporphyrin + Fe2+ <=> Heme + 2 H+ (R00310, EC 4.98.1.1). Catalysed by protoporphyrin/coproporphyrin ferrochelatase: hemH (GDI1322).

[Riboflavin biosynthesis, plants and bacteria, GTP => riboflavin/FMN/FAD (module M00125, partly present)]
1. GTP => 2,5-Diamino-6-(5-phospho-D-ribosylamino)pyrimidin-4(3H)-one. GTP + 4 H2O <=> Formate + 2,5-Diamino-6-(5-phospho-D-ribosylamino)pyrimidin-4(3H)-one + 2 Orthophosphate (R00425, EC 3.5.4.25). Catalysed by 3,4-dihydroxy 2-butanone 4-phosphate synthase / GTP cyclohydrolase II: ribAB (GDI1152).
2. 2,5-Diamino-6-(5-phospho-D-ribosylamino)pyrimidin-4(3H)-one => 5-Amino-6-(5'-phosphoribosylamino)uracil. 2,5-Diamino-6-(5-phospho-D-ribosylamino)pyrimidin-4(3H)-one + H2O <=> 5-Amino-6-(5'-phosphoribosylamino)uracil + Ammonia (R03459, EC 3.5.4.26). Catalysed by diaminohydroxyphosphoribosylaminopyrimidine deaminase / 5-amino-6-(5-phosphoribosylamino)uracil reductase: ribD (GDI1154).
3. 5-Amino-6-(5'-phosphoribosylamino)uracil => 5-Amino-6-(5'-phospho-D-ribitylamino)uracil. 5-Amino-6-(5'-phospho-D-ribitylamino)uracil + NADP+ <=> 5-Amino-6-(5'-phosphoribosylamino)uracil + NADPH + H+ (R03458, EC 1.1.1.193). Catalysed by diaminohydroxyphosphoribosylaminopyrimidine deaminase / 5-amino-6-(5-phosphoribosylamino)uracil reductase: ribD.
4. 5-Amino-6-(5'-phospho-D-ribitylamino)uracil => 5-Amino-6-(1-D-ribitylamino)uracil. Reaction R07280. No gene is listed for this step.
5. New starting compound: D-Ribulose 5-phosphate => L-3,4-Dihydroxybutan-2-one 4-phosphate. D-Ribulose 5-phosphate <=> L-3,4-Dihydroxybutan-2-one 4-phosphate + Formate (R07281, EC 4.1.99.12). Catalysed by 3,4-dihydroxy 2-butanone 4-phosphate synthase / GTP cyclohydrolase II: ribAB.
6. 5-Amino-6-(1-D-ribitylamino)uracil + L-3,4-Dihydroxybutan-2-one 4-phosphate => 6,7-Dimethyl-8-(D-ribityl)lumazine. 5-Amino-6-(1-D-ribitylamino)uracil + L-3,4-Dihydroxybutan-2-one 4-phosphate <=> 6,7-Dimethyl-8-(D-ribityl)lumazine + 2 H2O + Orthophosphate (R04457, EC 2.5.1.78). Catalysed by 6,7-dimethyl-8-ribityllumazine synthase: ribH (GDI1151).
7. 6,7-Dimethyl-8-(D-ribityl)lumazine => Riboflavin. 2 6,7-Dimethyl-8-(D-ribityl)lumazine <=> Riboflavin + 5-Amino-6-(1-D-ribitylamino)uracil (R00066, EC 2.5.1.9). Catalysed by riboflavin synthase: ribE (GDI1153).
8. Riboflavin => FMN. ATP + Riboflavin <=> ADP + FMN (R00549, EC 2.7.1.26). Catalysed by riboflavin kinase / FMN adenylyltransferase: ribF (GDI0588).
9. FMN => FAD. ATP + FMN <=> Diphosphate + FAD (R00161, EC 2.7.7.2). Catalysed by riboflavin kinase / FMN adenylyltransferase: ribF.

[De novo pyrimidine biosynthesis, glutamine (+ PRPP) => UMP (module M00051, partly present)]
1. L-Glutamine => Carbamoyl phosphate. 2 ATP + L-Glutamine + HCO3- + H2O <=> 2 ADP + Orthophosphate + L-Glutamate + Carbamoyl phosphate (R00575, EC 6.3.5.5). Catalysed by carbamoyl-phosphate synthase large subunit: carB (GDI3339); carbamoyl-phosphate synthase small subunit: carA (GDI3338).
2. Carbamoyl phosphate => N-Carbamoyl-L-aspartate. Carbamoyl phosphate + L-Aspartate <=> Orthophosphate + N-Carbamoyl-L-aspartate (R01397, EC 2.1.3.2). Catalysed by aspartate carbamoyltransferase catalytic subunit: pyrB (GDI0049).
3. N-Carbamoyl-L-aspartate => (S)-Dihydroorotate. (S)-Dihydroorotate + H2O <=> N-Carbamoyl-L-aspartate (R01993, EC 3.5.2.3). Catalysed by dihydroorotase: pyrC (GDI0048), GDI3263.
4. (S)-Dihydroorotate => Orotate. (S)-Dihydroorotate + Quinone <=> Orotate + Hydroquinone (R01868, EC 1.3.5.2). Catalysed by dihydroorotate dehydrogenase: pyrD (GDI0862).
5. Orotate + 5-Phospho-alpha-D-ribose 1-diphosphate => Orotidine 5'-phosphate. Orotidine 5'-phosphate + Diphosphate <=> Orotate + 5-Phospho-alpha-D-ribose 1-diphosphate (R01870, EC 2.4.2.10). Catalysed by orotate phosphoribosyltransferase: pyrE (GDI1828).
6. Orotidine 5'-phosphate => UMP. Orotidine 5'-phosphate <=> UMP + CO2 (R00965, EC 4.1.1.23). Catalysed by orotidine-5'-phosphate decarboxylase: pyrF (GDI1329).

[Siroheme biosynthesis, glutamyl-tRNA => siroheme (module M00846, partly present)]
1. L-Glutamyl-tRNA(Glu) => (S)-4-Amino-5-oxopentanoate. Reaction R04109. No gene is listed for this step.
2. (S)-4-Amino-5-oxopentanoate => 5-Aminolevulinate. Reaction R02272. No gene is listed for this step.
3. 5-Aminolevulinate => Porphobilinogen. Reaction R00036 (hemB), as in step 4 of module M00121.
4. Porphobilinogen => Hydroxymethylbilane. Reaction R00084 (hemC), as in step 5 of module M00121.
5. Hydroxymethylbilane => Uroporphyrinogen III. Reaction R03165 (GDI2069), as in step 6 of module M00121.
6. Uroporphyrinogen III => Precorrin 2. 2 S-Adenosyl-L-methionine + Uroporphyrinogen III <=> 2 S-Adenosyl-L-homocysteine + Precorrin 2 (R03194, EC 2.1.1.107). Catalysed by uroporphyrin-III C-methyltransferase / precorrin-2 dehydrogenase / sirohydrochlorin ferrochelatase: cysG (GDI0165).
7. Precorrin 2 => Sirohydrochlorin. Precorrin 2 + NAD+ <=> Sirohydrochlorin + NADH + H+ (R03947, EC 1.3.1.76). Catalysed by uroporphyrin-III C-methyltransferase / precorrin-2 dehydrogenase / sirohydrochlorin ferrochelatase: cysG.
8. Sirohydrochlorin => Siroheme. Siroheme + 2 H+ <=> Fe2+ + Sirohydrochlorin (R02864, EC 4.99.1.4). Catalysed by uroporphyrin-III C-methyltransferase / precorrin-2 dehydrogenase / sirohydrochlorin ferrochelatase: cysG.

[Thiamine biosynthesis, prokaryotes, AIR (+ DXP/glycine) => TMP/TPP (module M00895, partly present)]
1. Sulfur-carrier protein => Adenylyl-[sulfur-carrier protein]. Reaction R07459. No gene is listed for this step.
2. Adenylyl-[sulfur-carrier protein] => Thiocarboxy-[sulfur-carrier protein]. Reaction R07461. No gene is listed for this step.
3. New starting compound: Glycine => Iminoglycine. Glycine + Oxygen <=> Iminoglycine + Hydrogen peroxide (R07463, EC 1.4.3.19). Catalysed by glycine oxidase: thiO (GDI1779).
4. 1-Deoxy-D-xylulose 5-phosphate + Iminoglycine + Thiocarboxy-[sulfur-carrier protein] => 2-[(2R,5Z)-2-Carboxy-4-methylthiazol-5(2H)-ylidene]ethyl phosphate. 1-Deoxy-D-xylulose 5-phosphate + Iminoglycine + Thiocarboxy-[sulfur-carrier protein] <=> 2-[(2R,5Z)-2-Carboxy-4-methylthiazol-5(2H)-ylidene]ethyl phosphate + Sulfur-carrier protein + 2 H2O (R10247, EC 2.8.1.10). Catalysed by thiazole synthase: thiG (GDI1781).
5. 2-[(2R,5Z)-2-Carboxy-4-methylthiazol-5(2H)-ylidene]ethyl phosphate => 2-(2-Carboxy-4-methylthiazol-5-yl)ethyl phosphate. Reaction R09977. No gene is listed for this step.
6. New starting compound: Aminoimidazole ribotide => 4-Amino-2-methyl-5-(phosphooxymethyl)pyrimidine. Aminoimidazole ribotide + S-Adenosyl-L-methionine <=> 4-Amino-2-methyl-5-(phosphooxymethyl)pyrimidine + 5'-Deoxyadenosine + L-Methionine + Formate + CO (R03472, EC 4.1.99.17). Catalysed by phosphomethylpyrimidine synthase: thiC (GDI0613).
7. 4-Amino-2-methyl-5-(phosphooxymethyl)pyrimidine => 4-Amino-5-hydroxymethyl-2-methylpyrimidine diphosphate. ATP + 4-Amino-2-methyl-5-(phosphooxymethyl)pyrimidine <=> ADP + 4-Amino-5-hydroxymethyl-2-methylpyrimidine diphosphate (R04509, EC 2.7.4.7). Catalysed by hydroxymethylpyrimidine/phosphomethylpyrimidine kinase: thiED (GDI0813).
8. 4-Amino-5-hydroxymethyl-2-methylpyrimidine diphosphate + 2-(2-Carboxy-4-methylthiazol-5-yl)ethyl phosphate => Thiamin monophosphate. 4-Amino-5-hydroxymethyl-2-methylpyrimidine diphosphate + 2-(2-Carboxy-4-methylthiazol-5-yl)ethyl phosphate <=> Thiamin monophosphate + Diphosphate + CO2 (R10712, EC 2.5.1.3). Catalysed by thiamine-phosphate pyrophosphorylase: thiE (GDI0512), thiE (GDI1782).
9. Thiamin monophosphate => Thiamin diphosphate. ATP + Thiamin monophosphate <=> ADP + Thiamin diphosphate (R00617, EC 2.7.4.16). Catalysed by thiamine-monophosphate kinase: thiL (GDI1757).

[Ubiquinone biosynthesis, prokaryotes, chorismate (+ polyprenyl-PP) => ubiquinol (module M00117, partly present)]
1. Chorismate <=> 4-Hydroxybenzoate. Reaction R01302. No gene is listed for this step.
2. 4-Hydroxybenzoate + all-trans-Polyprenyl diphosphate => 4-Hydroxy-3-polyprenylbenzoate. all-trans-Polyprenyl diphosphate + 4-Hydroxybenzoate <=> 4-Hydroxy-3-polyprenylbenzoate + Diphosphate (R05000, EC 2.5.1.39). Catalysed by 4-hydroxybenzoate polyprenyltransferase: GDI3252.
3. 4-Hydroxy-3-polyprenylbenzoate => 2-Polyprenylphenol. Reaction R04985. No gene is listed for this step.
4. 2-Polyprenylphenol => 2-Polyprenyl-6-hydroxyphenol. Reaction R08768. No gene is listed for this step.
5. 2-Polyprenyl-6-hydroxyphenol => 2-Polyprenyl-6-methoxyphenol. 2-Polyprenyl-6-hydroxyphenol + S-Adenosyl-L-methionine <=> 2-Polyprenyl-6-methoxyphenol + S-Adenosyl-L-homocysteine (R08769, EC 2.1.1.222). Catalysed by 2-polyprenyl-6-hydroxyphenyl methylase / 3-demethylubiquinone-9 3-methyltransferase: ubiG (GDI1908).
6. 2-Polyprenyl-6-methoxyphenol => 2-Methoxy-6-all-trans-polyprenyl-1,4-benzoquinol. 2-Polyprenyl-6-methoxyphenol + Oxygen <=> 2-Methoxy-6-all-trans-polyprenyl-1,4-benzoquinol + H2O (R12658, EC 1.14.13.-). Catalysed by 2-octaprenyl-6-methoxyphenol hydroxylase: ubiH (GDI2350).
7. 2-Methoxy-6-all-trans-polyprenyl-1,4-benzoquinol => 5-Methoxy-2-methyl-3-(all-trans-polyprenyl)benzene-1,4-diol. S-Adenosyl-L-methionine + 2-Methoxy-6-all-trans-polyprenyl-1,4-benzoquinol <=> S-Adenosyl-L-homocysteine + 5-Methoxy-2-methyl-3-(all-trans-polyprenyl)benzene-1,4-diol (R09737, EC 2.1.1.201). Catalysed by demethylmenaquinone methyltransferase / 2-methoxy-6-polyprenyl-1,4-benzoquinol methylase: ubiE (GDI1768).
8. 5-Methoxy-2-methyl-3-(all-trans-polyprenyl)benzene-1,4-diol => 3-Demethylubiquinol. Reaction R12067. No gene is listed for this step.
9. 3-Demethylubiquinol => Ubiquinol. S-Adenosyl-L-methionine + 3-Demethylubiquinol <=> S-Adenosyl-L-homocysteine + Ubiquinol (R12657, EC 2.1.1.64). Catalysed by 2-polyprenyl-6-hydroxyphenyl methylase / 3-demethylubiquinone-9 3-methyltransferase: ubiG.

[Pyridoxal phosphate biosynthesis, erythrose-4P => pyridoxal-P (module M00124, partly present)]
1. D-Erythrose 4-phosphate <=> 4-Phospho-D-erythronate. Reaction R01825. No gene is listed for this step.
2. 4-Phospho-D-erythronate <=> 2-Oxo-3-hydroxy-4-phosphobutanoate. Reaction R04210. No gene is listed for this step.
3. 2-Oxo-3-hydroxy-4-phosphobutanoate <=> O-Phospho-4-hydroxy-L-threonine. O-Phospho-4-hydroxy-L-threonine + 2-Oxoglutarate <=> 2-Oxo-3-hydroxy-4-phosphobutanoate + L-Glutamate (R05085, EC 2.6.1.52). Catalysed by phosphoserine aminotransferase: GDI2257.
4. O-Phospho-4-hydroxy-L-threonine => 2-Amino-3-oxo-4-phosphonooxybutyrate. O-Phospho-4-hydroxy-L-threonine + NAD+ <=> 2-Amino-3-oxo-4-phosphonooxybutyrate + NADH + H+ (R05681, EC 1.1.1.262). Catalysed by 4-hydroxythreonine-4-phosphate dehydrogenase: pdxA (GDI0217), pdxA (GDI0958), pdxA (GDI1333).
5. 2-Amino-3-oxo-4-phosphonooxybutyrate => 3-Amino-2-oxopropyl phosphate. 2-Amino-3-oxo-4-phosphonooxybutyrate <=> 3-Amino-2-oxopropyl phosphate + CO2 (R07406, EC 1.1.1.262). Catalysed by 4-hydroxythreonine-4-phosphate dehydrogenase: pdxA.
6. 3-Amino-2-oxopropyl phosphate => Pyridoxine phosphate. 3-Amino-2-oxopropyl phosphate + 1-Deoxy-D-xylulose 5-phosphate <=> Pyridoxine phosphate + Orthophosphate + 2 H2O (R05838, EC 2.6.99.2). Catalysed by pyridoxine 5-phosphate synthase: pdxJ (GDI1334).
7. Pyridoxine phosphate => Pyridoxal phosphate. Pyridoxine phosphate + Oxygen <=> Hydrogen peroxide + Pyridoxal phosphate (R00278, EC 1.4.3.5). Catalysed by pyridoxamine 5'-phosphate oxidase: pdxH (GDI3232).

[Pantothenate biosynthesis, valine/L-aspartate => pantothenate (module M00119, partly present)]
1. L-Valine <=> 3-Methyl-2-oxobutanoic acid. L-Valine + 2-Oxoglutarate <=> 3-Methyl-2-oxobutanoic acid + L-Glutamate (R01214, EC 2.6.1.42). Catalysed by branched-chain amino acid aminotransferase: ilvE (GDI1184), ilvE (GDI2479).
2. 3-Methyl-2-oxobutanoic acid => 2-Dehydropantoate. 5,10-Methylenetetrahydrofolate + 3-Methyl-2-oxobutanoic acid + H2O <=> Tetrahydrofolate + 2-Dehydropantoate (R01226, EC 2.1.2.11). Catalysed by 3-methyl-2-oxobutanoate hydroxymethyltransferase: panB (GDI3788).
3. 2-Dehydropantoate => (R)-Pantoate. (R)-Pantoate + NADP+ <=> 2-Dehydropantoate + NADPH + H+ (R02472, EC 1.1.1.169). Catalysed by 2-dehydropantoate 2-reductase: GDI0989, apbA (GDI1009).
4. New starting compound: L-Aspartate => beta-Alanine. Reaction R00489. No gene is listed for this step.
5. (R)-Pantoate + beta-Alanine => Pantothenate. ATP + (R)-Pantoate + beta-Alanine <=> AMP + Diphosphate + Pantothenate (R02473, EC 6.3.2.1). Catalysed by pantoate--beta-alanine ligase: panC (GDI0181).

[C1-unit interconversion, prokaryotes (module M00140, partly present)]
1. Tetrahydrofolate => 5,10-Methylenetetrahydrofolate. 5,10-Methylenetetrahydrofolate + Glycine + H2O <=> Tetrahydrofolate + L-Serine (R00945, EC 2.1.2.1). Catalysed by glycine hydroxymethyltransferase: glyA (GDI3012).
2. 5,10-Methylenetetrahydrofolate <=> 5,10-Methenyltetrahydrofolate. 5,10-Methylenetetrahydrofolate + NADP+ <=> 5,10-Methenyltetrahydrofolate + NADPH (R01220, EC 1.5.1.5). Catalysed by methylenetetrahydrofolate dehydrogenase (NADP+) / methenyltetrahydrofolate cyclohydrolase: folD (GDI1305).
3. 5,10-Methenyltetrahydrofolate <=> 10-Formyltetrahydrofolate. 5,10-Methenyltetrahydrofolate + H2O <=> 10-Formyltetrahydrofolate + H+ (R01655, EC 3.5.4.9). Catalysed by methylenetetrahydrofolate dehydrogenase (NADP+) / methenyltetrahydrofolate cyclohydrolase: folD.
4. 10-Formyltetrahydrofolate => Tetrahydrofolate. Reaction R00943. No gene is listed for this step.

[Further reactions]
* Hydrogenobyrinate a,c diamide => Cob(II)yrinate a,c diamide. Hydrogenobyrinate a,c diamide + Cobalt ion + ATP + H2O <=> Cob(II)yrinate a,c diamide + Orthophosphate + ADP + H+ (R05227, EC 6.6.1.2). Catalysed by cobaltochelatase CobS: cobS (GDI1893); cobaltochelatase CobT: cobT (GDI1892).
* Demethylmenaquinol => Menaquinol. Demethylmenaquinol + S-Adenosyl-L-methionine <=> Menaquinol + S-Adenosyl-L-homocysteine (R09736, EC 2.1.1.163). Catalysed by demethylmenaquinone methyltransferase / 2-methoxy-6-polyprenyl-1,4-benzoquinol methylase: ubiE.
* Coproporphyrin III => Fe-coproporphyrin III. Fe-coproporphyrin III + 2 H+ <=> Coproporphyrin III + Fe2+ (R11329, EC 4.99.1.9). Catalysed by protoporphyrin/coproporphyrin ferrochelatase: hemH.
* Glycine => 5-Aminolevulinate. Succinyl-CoA + Glycine <=> 5-Aminolevulinate + CoA + CO2 (R00830, EC 2.3.1.37). Catalysed by 5-aminolevulinate synthase: hemA (GDI2299).
* 7,8-Dihydroneopterin => 6-(Hydroxymethyl)-7,8-dihydropterin. 7,8-Dihydroneopterin <=> Glycolaldehyde + 6-(Hydroxymethyl)-7,8-dihydropterin (R03504, EC 4.1.2.25). Catalysed by 7,8-dihydroneopterin aldolase/epimerase/oxygenase: GDI3464.
* 6-(Hydroxymethyl)-7,8-dihydropterin => Dihydropteroate. 6-(Hydroxymethyl)-7,8-dihydropterin + 4-Aminobenzoate <=> Dihydropteroate + H2O (R03066, EC 2.5.1.15). Catalysed by dihydropteroate synthase: folP (GDI0811).
* 6-Hydroxymethyl-7,8-dihydropterin diphosphate => Dihydropteroate. 6-Hydroxymethyl-7,8-dihydropterin diphosphate + 4-Aminobenzoate <=> Diphosphate + Dihydropteroate (R03067, EC 2.5.1.15). Catalysed by dihydropteroate synthase: folP.
* Dihydropteroate => Dihydrofolate. ATP + Dihydropteroate + L-Glutamate <=> ADP + Orthophosphate + Dihydrofolate (R02237, EC 6.3.2.12, 6.3.2.17). Catalysed by dihydrofolate synthase / folylpolyglutamate synthase: folC (GDI1252).
* D-Glucose 1-phosphate => UDP-glucose. UTP + D-Glucose 1-phosphate <=> Diphosphate + UDP-glucose (R00289, EC 2.7.7.9). Catalysed by UTP--glucose-1-phosphate uridylyltransferase: exoN (GDI1898).
* UDP-glucose => UDP-glucuronate. UDP-glucose + H2O + 2 NAD+ <=> UDP-glucuronate + 2 NADH + 2 H+ (R00286, EC 1.1.1.22). Catalysed by UDPglucose 6-dehydrogenase: GDI1140, ugd (GDI2545).
* 3-Aminopropanal => beta-Alanine. 3-Aminopropanal + NAD+ + H2O <=> beta-Alanine + NADH + H+ (R00904, EC 1.2.1.3). Catalysed by aldehyde dehydrogenase (NAD+): aldA (GDI0461), aldA (GDI0640).
* 8-Amino-7-(carboxyamino)nonanoate => Dethiobiotin. 8-Amino-7-(carboxyamino)nonanoate + ATP <=> Dethiobiotin + ADP + Orthophosphate (R12934, EC 6.3.3.3). Catalysed by dethiobiotin synthetase: GDI1922.
* Chorismate => 4-Amino-4-deoxychorismate. Chorismate + L-Glutamine <=> 4-Amino-4-deoxychorismate + L-Glutamate (R01716, EC 2.6.1.85). Catalysed by para-aminobenzoate synthetase component I: pabB (GDI1185).
* Phylloquinone => Phylloquinol. Phylloquinone + NADH + H+ <=> Phylloquinol + NAD+ (R03816, EC 1.6.5.2). Catalysed by NAD(P)H dehydrogenase (quinone): GDI0214, GDI1006; NAD(P)H dehydrogenase (quinone): wrbA (GDI1484); NAD(P)H dehydrogenase (quinone): nmrA (GDI1122).
* Heme => Heme O. Heme + H2O + trans,trans-Farnesyl diphosphate <=> Heme O + Diphosphate (R07411, EC 2.5.1.141). Catalysed by heme o synthase: ctaB (GDI2100).
* Heme O => Heme A. Heme O + H2O + 2 Acceptor <=> Heme A + 2 Reduced acceptor (R07412, EC 1.17.99.9). Catalysed by heme a synthase: GDI1341.
* GTP => 7,8-Dihydroneopterin 3'-triphosphate. GTP + H2O <=> 7,8-Dihydroneopterin 3'-triphosphate + Formate (R00424, EC 3.5.4.16). Catalysed by GTP cyclohydrolase IA: folE (GDI0778).
* 7,8-Dihydroneopterin 3'-triphosphate => 6-Pyruvoyltetrahydropterin. 7,8-Dihydroneopterin 3'-triphosphate <=> 6-Pyruvoyltetrahydropterin + Triphosphate (R04286, EC 4.2.3.12). Catalysed by 6-pyruvoyltetrahydropterin/6-carboxytetrahydropterin synthase: GDI2956.
* 4-Methyl-5-(2-phosphooxyethyl)thiazole + 4-Amino-5-hydroxymethyl-2-methylpyrimidine diphosphate => Thiamin monophosphate. 4-Amino-5-hydroxymethyl-2-methylpyrimidine diphosphate + 4-Methyl-5-(2-phosphooxyethyl)thiazole <=> Diphosphate + Thiamin monophosphate (R03223, EC 2.5.1.3). Catalysed by thiamine-phosphate pyrophosphorylase: thiE.
* Menaquinone => Menaquinol. Menaquinone + H+ + NADH <=> Menaquinol + NAD+ (R02964, EC 1.6.5.2). Catalysed by NAD(P)H dehydrogenase (quinone): GDI0214, GDI1006; NAD(P)H dehydrogenase (quinone): wrbA; NAD(P)H dehydrogenase (quinone): nmrA.
* NAD+ => NADP+. ATP + NAD+ <=> ADP + NADP+ (R00104, EC 2.7.1.23). Catalysed by NAD+ kinase: GDI0017.
* Tetrahydrofolate <=> THF-L-glutamate. ATP + Tetrahydrofolate + L-Glutamate <=> ADP + Orthophosphate + THF-L-glutamate (R00942, EC 6.3.2.17). Catalysed by dihydrofolate synthase / folylpolyglutamate synthase: folC.
* UDP-glucuronate <=> UDP-D-galacturonate (R01385, EC 5.1.3.6). Catalysed by UDP-glucuronate 4-epimerase: GDI2522.
* Thiamine => 5-(2-Hydroxyethyl)-4-methylthiazole + 4-Amino-5-hydroxymethyl-2-methylpyrimidine. Thiamine + H2O <=> 4-Amino-5-hydroxymethyl-2-methylpyrimidine + 5-(2-Hydroxyethyl)-4-methylthiazole + H+ (R02133, EC 3.5.99.2). Catalysed by thiaminase (transcriptional activator TenA): GDI2186.
* 4-Amino-5-hydroxymethyl-2-methylpyrimidine => 4-Amino-2-methyl-5-(phosphooxymethyl)pyrimidine. ATP + 4-Amino-5-hydroxymethyl-2-methylpyrimidine <=> ADP + 4-Amino-2-methyl-5-(phosphooxymethyl)pyrimidine (R03471, EC 2.7.1.49). Catalysed by hydroxymethylpyrimidine/phosphomethylpyrimidine kinase: thiED.
* Enzyme N6-(dihydrolipoyl)lysine <=> Enzyme N6-(lipoyl)lysine. Enzyme N6-(dihydrolipoyl)lysine + NAD+ <=> Enzyme N6-(lipoyl)lysine + NADH + H+ (R07618, EC 1.8.1.4). Catalysed by dihydrolipoyl dehydrogenase: sucC (GDI1418), lpdA (GDI1942).
* L-Methionine => S-Adenosyl-L-methionine. Orthophosphate + Diphosphate + S-Adenosyl-L-methionine <=> ATP + L-Methionine + H2O (R00177, EC 2.5.1.6). Catalysed by S-adenosylmethionine synthetase: metK (GDI1259).
* Nicotinamide => Nicotinate. Nicotinamide + H2O <=> Nicotinate + Ammonia (R01268, EC 3.5.1.19). Catalysed by nicotinamidase/pyrazinamidase: pncA (GDI3208).
* Nicotinate => Nicotinate D-ribonucleotide. Nicotinate D-ribonucleotide + Diphosphate + ADP + Orthophosphate <=> Nicotinate + 5-Phospho-alpha-D-ribose 1-diphosphate + ATP + H2O + H+ (R01724, EC 6.3.4.21). Catalysed by nicotinate phosphoribosyltransferase: GDI2213.
* Cob(I)alamin => Cobamide coenzyme. ATP + Cob(I)alamin <=> Triphosphate + Cobamide coenzyme (R01492, EC 2.5.1.17). Catalysed by cob(I)alamin adenosyltransferase: GDI3114; cob(I)alamin adenosyltransferase: btuR.
* L-Cysteine => [Enzyme]-S-sulfanylcysteine. [Enzyme]-cysteine + L-Cysteine <=> [Enzyme]-S-sulfanylcysteine + L-Alanine (R07460, EC 2.8.1.7). Catalysed by cysteine desulfurase: nifS (GDI0448), iscS (GDI2371), iscS (GDI2372).
* Reduced FMN => Dimethylbenzimidazole. Reduced FMN + Oxygen <=> Dimethylbenzimidazole + D-Erythrose 4-phosphate + H2O (R09083, EC 1.13.11.79). Catalysed by 5,6-dimethylbenzimidazole synthase: GDI0656.
* THF-polyglutamate <=> THF-polyglutamate. ATP + THF-polyglutamate(n) + L-Glutamate <=> ADP + Orthophosphate + THF-polyglutamate(n+1) (R04241, EC 6.3.2.17). Catalysed by dihydrofolate synthase / folylpolyglutamate synthase: folC.

[Other genes on the map]
* folK (GDI2158): putative 2-amino-4-hydroxy-6-hydroxymethyldihydropteridine pyrophosphokinas [K00950; EC 2.7.6.3]

[Modules complete in this genome]
* Adenine ribonucleotide biosynthesis, IMP => ADP,ATP (M00049)
* Pyrimidine ribonucleotide biosynthesis, UMP => UDP/UTP,CDP/CTP (M00052)
* NAD biosynthesis, aspartate => quinolinate => NAD (M00115)
* Glutathione biosynthesis, glutamate => glutathione (M00118)
* Coenzyme A biosynthesis, pantothenate => CoA (M00120)
* Cobalamin biosynthesis, cobyrinate a,c-diamide => cobalamin (M00122)
* Biotin biosynthesis, pimeloyl-ACP/CoA => biotin (M00123)
* Pimeloyl-ACP biosynthesis, BioC-BioH pathway, malonyl-ACP => pimeloyl-ACP (M00572)
* Lipoic acid biosynthesis, plants and bacteria, octanoyl-ACP => dihydrolipoyl-E2/H (M00881)
* Molybdenum cofactor biosynthesis, GTP => molybdenum cofactor (M00880)
